Unassigned in Bacillus cereus BAG1O 1
Subsystem of AGORA2 Bacillus cereus BAG1O 1, a genome-scale metabolic model of Bacillus cereus BAG1O 1, version 2.01. It holds 5 reactions and 8 genes.

reaction | equation | compartment | EC | gene rule | PMID
r0318i: Propanoate:CoA ligase (AMP-forming) irreversible | ATP + proton + Propionate → Propinol adenylate + Diphosphate | cytosol | - | IC7_RS08470 | -
r0220: Propinol Adenylate:Coa Ligase (AMP-Forming) Ec:6.2.1.17 Ec:6.2.1.1 | Propinol adenylate + Coenzyme A ⇌ AMP + proton + Propanoyl-CoA | cytosol | 6.2.1.17 | IC7_RS08470 | -
r0339: ATP:(R)-Glycerate 3-Phosphotransferase Ec:2.7.1.31 | ATP + D-glycerate → 3-Phospho-D-glycerate + ADP + proton | cytosol | 2.7.1.31 | IC7_RS13040 or IC7_RS23215 or IC7_RS16020 or WP_000869600.1 or IC7_RS19005 or IC7_RS13795 | -
r0422: Isocitrate:NADP+ Oxidoreductase (Decarboxylating) Ec:1.1.1.42 | Isocitrate + Nicotinamide adenine dinucleotide phosphate ⇌ oxalatosuccinate(3-) + proton + Nicotinamide adenine dinucleotide phosphate - reduced | cytosol | 1.1.1.42 | IC7_RS08110 | -
r0082: Oxalosuccinate:NADP+ Oxidoreductase (Decarboxylating) Ec:1.1.1.42 | oxalatosuccinate(3-) + proton → 2-Oxoglutarate + Carbon dioxide | cytosol | 1.1.1.42 | IC7_RS08110 | -

Genes: IC7_RS08110, IC7_RS08470, IC7_RS13040, IC7_RS23215, IC7_RS16020, WP_000869600.1, IC7_RS19005, IC7_RS13795